inosine 5'-phosphate degradation in an organism or community that the file does not name
Subsystem of BF (cumbof/muODE), a genome-scale metabolic model of an organism or community that the file does not name. It holds 28 reactions and 5 genes.

reaction | equation | compartment | EC | gene rule | PMID
rxn00132_c0: Adenosine 5'-monophosphate phosphohydrolase | H2O + AMP → Phosphate + Adenosine | cytosol | 3.1.3.5 | CR626927_1_664 | -
rxn01138_c0: Adenosine:phosphate alpha-D-ribosyltransferase | Phosphate + Adenosine ⇌ Adenine + Ribose 1-phosphate | cytosol | 2.4.2.1 | CR626927_1_3210 or CR626927_1_984 | -
rxn01859_c0: Deoxyadenosine:orthophosphate ribosyltransferase | Phosphate + Deoxyadenosine ⇌ Adenine + deoxyribose-1-phosphate | cytosol | 2.4.2.1 | CR626927_1_3210 or CR626927_1_984 | -
rxn01446_c0: Deoxyguanosine:orthophosphate ribosyltransferase | Phosphate + Deoxyguanosine ⇌ Guanine + deoxyribose-1-phosphate | cytosol | 2.4.2.1 | CR626927_1_3210 or CR626927_1_984 | -
rxn01548_c0: guanosine:phosphate alpha-D-ribosyltransferase | Phosphate + Guanosine ⇌ Ribose 1-phosphate + Guanine | cytosol | 2.4.2.1 | CR626927_1_3210 or CR626927_1_984 | -
rxn01358_c0: inosine:phosphate alpha-D-ribosyltransferase | Phosphate + Inosine ⇌ Ribose 1-phosphate + HYXN | cytosol | 2.4.2.1 | CR626927_1_3210 or CR626927_1_984 | -
rxn01985_c0: Deoxyinosine:orthophosphate ribosyltransferase | Phosphate + Deoxyinosine ⇌ HYXN + deoxyribose-1-phosphate | cytosol | 2.4.2.1 | CR626927_1_3210 or CR626927_1_984 | -
rxn01799_c0: deoxyuridine:orthophosphate 2-deoxy-D-ribosyltransferase | Phosphate + Deoxyuridine ⇌ Uracil + deoxyribose-1-phosphate | cytosol | 2.4.2.1 | CR626927_1_3210 or CR626927_1_984 | -
rxn01684_c0: purine-nucleoside:phosphate ribosyltransferase | Phosphate + Nebularine ⇌ Ribose 1-phosphate + Purine | cytosol | 2.4.2.1 | CR626927_1_3210 or CR626927_1_984 | -
rxn00363_c0: Cytidine-5'-monophosphate phosphohydrolase | H2O + CMP → Phosphate + Cytidine | cytosol | 3.1.3.5 | CR626927_1_664 | -
rxn00708_c0: Uridine 5'-monophosphate phosphohydrolase | H2O + UMP → Phosphate + Uridine | cytosol | 3.1.3.5 | CR626927_1_664 | -
rxn00831_c0: Inosine 5'-monophosphate phosphohydrolase | H2O + IMP → Phosphate + Inosine | cytosol | 3.1.3.5 | CR626927_1_664 | -
rxn00834_c0: IMP:NAD+ oxidoreductase | H2O + NAD + IMP ⇌ H+ + NADH + XMP | cytosol | 1.1.1.205 | CR626927_1_3279 or CR626927_1_3821 | -
rxn01961_c0: Xanthosine 5'-phosphate phosphohydrolase | H2O + XMP → Phosphate + Xanthosine | cytosol | 3.1.3.5 | CR626927_1_664 | -
rxn01649_c0: Xanthosine:orthophosphate ribosyltransferase | Phosphate + Xanthosine → Ribose 1-phosphate + XAN | cytosol | 2.4.2.1 | CR626927_1_3210 or CR626927_1_984 | -
rxn00913_c0: Guanosine 5'-monophosphate phosphohydrolase | H2O + GMP → Phosphate + Guanosine | cytosol | 3.1.3.5 | CR626927_1_664 | -
rxn01145_c0: Thymidylate 5'-phosphohydrolase | H2O + dTMP → Phosphate + Thymidine | cytosol | 3.1.3.5 | CR626927_1_664 | -
rxn01218_c0: 2'-Deoxycytidine 5'-monophosphate phosphohydrolase | H2O + dCMP → Phosphate + Deoxycytidine | cytosol | 3.1.3.5 | CR626927_1_664 | -
rxn01445_c0: 2'-Deoxyguanosine 5'-monophosphate phosphohydrolase | H2O + dGMP → Phosphate + Deoxyguanosine | cytosol | 3.1.3.5 | CR626927_1_664 | -
rxn01507_c0: 2'-Deoxyadenosine 5'-monophosphate phosphohydrolase | H2O + dAMP → Phosphate + Deoxyadenosine | cytosol | 3.1.3.5 | CR626927_1_664 | -
rxn01521_c0: 2'-Deoxyuridine 5'-monophosphate phosphohydrolase | H2O + dUMP → Phosphate + Deoxyuridine | cytosol | 3.1.3.5 | CR626927_1_664 | -
rxn01670_c0: Nicotinamide ribonucleotide phosphohydrolase | H2O + Nicotinamide ribonucleotide → Phosphate + N-Ribosylnicotinamide | cytosol | 3.1.3.5 | CR626927_1_664 | -
rxn01646_c0: N-Ribosylnicotinamide:orthophosphate ribosyltransferase | Phosphate + N-Ribosylnicotinamide → H+ + Ribose 1-phosphate + Nicotinamide | cytosol | 2.4.2.1 | CR626927_1_3210 or CR626927_1_984 | -
rxn02400_c0: Nicotinate D-ribonucleotide phosphohydrolase | H2O + Nicotinate ribonucleotide → Phosphate + Nicotinate D-ribonucleoside | cytosol | 3.1.3.5 | CR626927_1_664 | -
rxn01647_c0: Nicotinate D-ribonucleoside:orthophosphate ribosyltransferase | Phosphate + Nicotinate D-ribonucleoside → H+ + Ribose 1-phosphate + Niacin | cytosol | 2.4.2.1 | CR626927_1_3210 or CR626927_1_984 | -
rxn05050_c0: 5'-ribonucleotide phosphohydrolase | H2O + 5'-Ribonucleotide → H+ + Phosphate + Ribonucleoside | cytosol | 3.1.3.5 | CR626927_1_664 | -
rxn09010_c0: 5'-nucleotidase (dIMP) | H2O + dIMP → Phosphate + Deoxyinosine | cytosol | 3.1.3.5 | CR626927_1_664 | -
rxn11768_c0: 6-thioinosine 5'-monophosphate:NAD+ oxidoreductase | H2O + NAD + 6-Thioinosine 5'-monophosphate ⇌ H+ + NADH + 6-Thioxanthine 5'-monophosphate | cytosol | 1.1.1.205 | CR626927_1_3279 or CR626927_1_3821 | -